De Novo Triacylglycerol Biosynthesis TG(i-15:0/i-15:0/16:0) (SMP0085589, PW086608)

Organism: Caenorhabditis elegans
Category: Metabolite Pathway / Metabolic

Description
A triglyceride (TG, triacylglycerol, TAG, or triacylglyceride) is an ester derived from glycerol and three fatty acids. Triglycerides are the main constituents of body fat in humans and other animals, as well as vegetable fat (Wikipedia). De novo biosynthesis of triglycerides is also known as the phosphatidic acid pathway. All membrane-localized enzymes are coloured dark green in the image. First, dihydroxyacetone phosphate (or glycerone phosphate) from glycolysis is used by the cytoplasmic enzyme glycerol-3-phosphate dehydrogenase [NAD(+)] to synthesize sn-glycerol 3-phosphate. Second, the mitochondrial outer membrane enzyme glycerol-3-phosphate acyltransferase esterifies an acyl-group to the sn-1 position of sn-glycerol 3-phosphate to form 1-acyl-sn-glycerol 3-phosphate (lysophosphatidic acid or LPA). The next three steps are localized to the endoplasmic reticulum membrane. The enzyme 1-acyl-sn-glycerol-3-phosphate acyltransferase converts LPA into phosphatidic acid (1,2-diacyl-sn-glycerol 3-phosphate) by esterifying an acyl-group to the sn-2 position of the glycerol backbone. Next, phosphatidate phosphatase catalyzes the conversion of phosphatidic acid into diacylglycerol. Last, the enzyme diacylglycerol O-acyltransferase synthesizes triacylglycerol from diacylglycerol and a fatty acyl-CoA.

Proteins
Probable glycerol-3-phosphate dehydrogenase 2 (gpdh-2, P34517); O-acyltransferase (mboa-2, Q9NCE1); LiPIN (Mammalian lipodystrophy associated) homolog (lpin-1, Q9XXT5); Putative 1-acyl-sn-glycerol-3-phosphate acyltransferase acl-1 (acl-1, Q93841); Probable glycerol-3-phosphate acyltransferase, mitochondrial (acl-6, Q22949)

Metabolites
Coenzyme A; DG(i-15:0/i-15:0/0:0); Dihydroxyacetone phosphate; Glycerol 3-phosphate; Hydrogen Ion; Isopentadecanoyl-CoA; LPA(i-15:0/0:0); NAD; NADH; PA(i-15:0/i-15:0); Palmityl-CoA; Phosphate; TG(i-15:0/i-15:0/16:0); Water

Reactions
1. NADH + Dihydroxyacetone phosphate + Hydrogen Ion => NAD + Glycerol 3-phosphate; catalyst: Glycerol-3-phosphate dehydrogenase [NAD(+)], cytoplasmic (gpdh-2)
2. Isopentadecanoyl-CoA + Glycerol 3-phosphate => Coenzyme A + LPA(i-15:0/0:0); catalyst: Probable glycerol-3-phosphate acyltransferase, mitochondrial (acl-6)
3. Transport: LPA(i-15:0/0:0) [Mitochondrial Outer Membrane] => LPA(i-15:0/0:0) [Endoplasmic Reticulum Membrane]
4. LPA(i-15:0/0:0) + Isopentadecanoyl-CoA => Coenzyme A + PA(i-15:0/i-15:0); catalyst: Putative 1-acyl-sn-glycerol-3-phosphate acyltransferase acl-1 (acl-1)
5. Water + PA(i-15:0/i-15:0) => DG(i-15:0/i-15:0/0:0) + Phosphate; catalyst: LiPIN (Mammalian lipodystrophy associated) homolog (lpin-1)
6. DG(i-15:0/i-15:0/0:0) + Palmityl-CoA => Coenzyme A + TG(i-15:0/i-15:0/16:0); catalyst: O-acyltransferase (mboa-2)

Linked pathways
Glycolysis via Dihydroxyacetone phosphate

References
PMID 8944226, PMID 28978773, PMID 26121959, PMID 7906398, PMID 9851916, PMID 11171173